SGB_021 (petemeng/metagenomics-best-practices): phosphatidylethanolamine biosynthesis I
Organism: an organism or community that the file does not name
17 reactions and 2 genes.

- H+ + ps_BS -> CO2 + Phosphatidylethanolamine in the cytosol. Phsophatidyl-L-serine carboxy-lyase (EC 4.1.1.65), encoded by SGB_021__k141_33368_3 or SGB_021__k141_46204_4.
- 2 H+ + phosphatidylserine didodecanoyl -> CO2 + phosphatidylethanolamine didodecanoyl in the cytosol. Phosphatidylserine decarboxylase (n-C12:0) (EC 4.1.1.65), encoded by SGB_021__k141_33368_3 or SGB_021__k141_46204_4.
- 2 H+ + phosphatidylserine ditetradecanoyl -> CO2 + phosphatidylethanolamine ditetradecanoyl in the cytosol. Phosphatidylserine decarboxylase (n-C14:0) (EC 4.1.1.65), encoded by SGB_021__k141_33368_3 or SGB_021__k141_46204_4.
- 2 H+ + phosphatidylserine ditetradec-7-enoyl -> CO2 + phosphatidylethanolamine ditetradec-7-enoyl in the cytosol. Phosphatidylserine decarboxylase (n-C14:1) (EC 4.1.1.65), encoded by SGB_021__k141_33368_3 or SGB_021__k141_46204_4.
- 2 H+ + phosphatidylserine dihexadecanoyl -> CO2 + phosphatidylethanolamine dihexadecanoyl in the cytosol. Phosphatidylserine decarboxylase (n-C16:0) (EC 4.1.1.65), encoded by SGB_021__k141_33368_3 or SGB_021__k141_46204_4.
- 2 H+ + phosphatidylserine dihexadec-9-enoyl -> CO2 + phosphatidylethanolamine dihexadec-9enoyl in the cytosol. Phosphatidylserine decarboxylase (n-C16:1) (EC 4.1.1.65), encoded by SGB_021__k141_33368_3 or SGB_021__k141_46204_4.
- 2 H+ + phosphatidylserine dioctadecanoyl -> CO2 + phosphatidylethanolamine dioctadecanoyl in the cytosol. Phosphatidylserine decarboxylase (n-C18:0) (EC 4.1.1.65), encoded by SGB_021__k141_33368_3 or SGB_021__k141_46204_4.
- 2 H+ + phosphatidylserine dioctadec-11-enoyl -> CO2 + phosphatidylethanolamine dioctadec-11-enoyl in the cytosol. Phosphatidylserine decarboxylase (n-C18:1) (EC 4.1.1.65), encoded by SGB_021__k141_33368_3 or SGB_021__k141_46204_4.
- H+ + phosphatidylserine (Ecoli) -> CO2 + Phosphatidylethanolamine (Ecoli) in the cytosol. Phosphatidylserine decarboxylase (Ecoli) (EC 4.1.1.65), encoded by SGB_021__k141_33368_3 or SGB_021__k141_46204_4.
- 2 H+ + Diisoheptadecanoylphosphatidylserine <-> CO2 + Diisoheptadecanoylphosphatidylethanolamine in the cytosol. isoheptadecanoyl-phosphatidylserine decarboxylase (EC 4.1.1.65), encoded by SGB_021__k141_33368_3 or SGB_021__k141_46204_4.
- 2 H+ + Dianteisoheptadecanoylphosphatidylserine <-> CO2 + Dianteisoheptadecanoylphosphatidylethanolamine in the cytosol. anteisoheptadecanoyl-phosphatidylserine decarboxylase (EC 4.1.1.65), encoded by SGB_021__k141_33368_3 or SGB_021__k141_46204_4.
- 2 H+ + Diisotetradecanoylphosphatidylserine <-> CO2 + Diisotetradecanoylphosphatidylethanolamine in the cytosol. isotetradecanoyl-phosphatidylserine decarboxylase (EC 4.1.1.65), encoded by SGB_021__k141_33368_3 or SGB_021__k141_46204_4.
- 2 H+ + Diisopentadecanoylphosphatidylserine <-> CO2 + Diisopentadecanoylphosphatidylethanolamine in the cytosol. isopentadecanoyl-phosphatidylserine decarboxylase (EC 4.1.1.65), encoded by SGB_021__k141_33368_3 or SGB_021__k141_46204_4.
- 2 H+ + Dianteisopentadecanoylphosphatidylserine <-> CO2 + Dianteisopentadecanoylphosphatidylethanolamine in the cytosol. anteisopentadecanoyl-phosphatidylserine decarboxylase (EC 4.1.1.65), encoded by SGB_021__k141_33368_3 or SGB_021__k141_46204_4.
- 2 H+ + Diisohexadecanoylphosphatidylserine <-> CO2 + Diisohexadecanoylphosphatidylethanolamine in the cytosol. isohexadecanoyl-phosphatidylserine decarboxylase (EC 4.1.1.65), encoded by SGB_021__k141_33368_3 or SGB_021__k141_46204_4.
- H+ + 2,3-O-phytanyl-sn-glycero-1-phosphoserine -> CO2 + 2,3-O-phytanyl-sn-glycero-1-phosphoethanolamine in the cytosol. archaetidylserine decarboxylase (EC 4.1.1.65), encoded by SGB_021__k141_33368_3 or SGB_021__k141_46204_4.
- H+ + 2-O-(3’-hydroxy)phytanyl-3-O-phytanyl-sn-glycero-l-phosphoserine -> CO2 + 2-O-(3’-hydroxy)phytanyl-3-O-phytanyl-sn-glycero-l-phosphoethanolamine in the cytosol. hydroxyarchaetidylserine decarboxylase (EC 4.1.1.65), encoded by SGB_021__k141_33368_3 or SGB_021__k141_46204_4.

Genes: SGB_021__k141_33368_3, SGB_021__k141_46204_4